Biosynthesis of secondary metabolites - Thauera sinica (part 3 of 3)
KEGG pathway thk01110
Organism: Thauera sinica (Prokaryotes > Bacteria > Betaproteobacteria > Thauera)
Projected from a reference pathway through KEGG orthologs, so not all of it need apply to this organism.

Further reactions:
- L-Proline <=> (S)-1-Pyrroline-5-carboxylate. L-Proline + NADP+ <=> (S)-1-Pyrroline-5-carboxylate + NADPH + H+ (R01251, EC 1.5.1.2). Catalysed by pyrroline-5-carboxylate reductase: CCZ27_22260.
- L-Proline <=> (S)-1-Pyrroline-5-carboxylate. L-Proline + Quinone <=> (S)-1-Pyrroline-5-carboxylate + Hydroquinone (R01253, EC 1.5.5.2). Catalysed by RHH-type transcriptional regulator, proline utilization regulon repressor / proline dehydrogenase / delta 1-pyrroline-5-carboxylate dehydrogenase: putA (CCZ27_17550).
- ATP + Glycerol <=> ADP + sn-Glycerol 3-phosphate (R00847, EC 2.7.1.30). Catalysed by glycerol kinase: glpK (CCZ27_13110).
- Links D-Glyceraldehyde and D-Glycerate. D-Glyceraldehyde + NAD+ + H2O <=> D-Glycerate + NADH + H+ (R01752, EC 1.2.1.3). Catalysed by aldehyde dehydrogenase (NAD+): CCZ27_18335.
- CDP-diacylglycerol <=> Phosphatidylserine. CDP-diacylglycerol + L-Serine <=> CMP + Phosphatidylserine (R01800, EC 2.7.8.8). Catalysed by CDP-diacylglycerol---serine O-phosphatidyltransferase: pssA (CCZ27_03805).
- Phosphatidylserine <=> Phosphatidylethanolamine. Phosphatidylserine <=> Phosphatidylethanolamine + CO2 (R02055, EC 4.1.1.65). Catalysed by phosphatidylserine decarboxylase: psd (CCZ27_22140).
- Phosphatidate <=> CDP-diacylglycerol. CTP + Phosphatidate <=> Diphosphate + CDP-diacylglycerol (R01799, EC 2.7.7.41). Catalysed by phosphatidate cytidylyltransferase: CCZ27_08555.
- Phosphatidate <=> 1-Acyl-sn-glycerol 3-phosphate. Phosphatidate + CoA <=> 1-Acyl-sn-glycerol 3-phosphate + Acyl-CoA (R02241, EC 2.3.1.51). Catalysed by 1-acyl-sn-glycerol-3-phosphate acyltransferase: CCZ27_00685, CCZ27_01840.
- 1,2-Diacyl-sn-glycerol <=> Phosphatidate. ATP + 1,2-Diacyl-sn-glycerol <=> ADP + Phosphatidate (R02240, EC 2.7.1.107). Catalysed by diacylglycerol kinase (ATP): CCZ27_07780.
- Phosphatidylcholine <=> (9Z,12Z,15Z)-Octadecatrienoic acid. Phosphatidylcholine + H2O <=> 1-Acyl-sn-glycero-3-phosphocholine + (9Z,12Z,15Z)-Octadecatrienoic acid (R07859, EC 3.1.1.4). Catalysed by phospholipase A1/A2: CCZ27_03070.
- Phosphatidylcholine <=> (9Z,12Z,15Z)-Octadecatrienoic acid. Phosphatidylcholine + H2O <=> 2-Acyl-sn-glycero-3-phosphocholine + (9Z,12Z,15Z)-Octadecatrienoic acid (R07860, EC 3.1.1.32). Catalysed by phospholipase A1/A2: CCZ27_03070.
- ADP <=> ATP. ATP + NDP <=> ADP + Nucleoside triphosphate (R00331, EC 2.7.4.6). Catalysed by nucleoside-diphosphate kinase: CCZ27_02205.
- L-Ornithine <=> L-Glutamate 5-semialdehyde. L-Ornithine + 2-Oxoglutarate <=> L-Glutamate 5-semialdehyde + L-Glutamate (R00667, EC 2.6.1.13). Catalysed by ornithine--oxo-acid transaminase: rocD (CCZ27_16790).
- L-Glutamate 5-semialdehyde <=> L-Glutamyl 5-phosphate. L-Glutamate 5-semialdehyde + Orthophosphate + NADP+ <=> L-Glutamyl 5-phosphate + NADPH + H+ (R03313, EC 1.2.1.41). Catalysed by glutamate-5-semialdehyde dehydrogenase: CCZ27_03030.
- N-Acetyl-L-glutamate 5-semialdehyde <=> N-Acetyl-L-glutamate 5-phosphate. N-Acetyl-L-glutamate 5-semialdehyde + Orthophosphate + NADP+ <=> N-Acetyl-L-glutamate 5-phosphate + NADPH + H+ (R03443, EC 1.2.1.38). Catalysed by N-acetyl-gamma-glutamyl-phosphate reductase: CCZ27_13150.
- S-Adenosylmethioninamine + Putrescine <=> Spermidine. S-Adenosylmethioninamine + Putrescine <=> 5'-Methylthioadenosine + Spermidine (R01920, EC 2.5.1.16). Catalysed by spermidine synthase: CCZ27_06220, CCZ27_08375, CCZ27_19900.
- sn-Glycerol 3-phosphate <=> Glycerone phosphate. sn-Glycerol 3-phosphate + NAD+ <=> Glycerone phosphate + NADH + H+ (R00842, EC 1.1.1.94). Catalysed by glycerol-3-phosphate dehydrogenase (NAD(P)+): CCZ27_13730.
- sn-Glycerol 3-phosphate <=> Glycerone phosphate. sn-Glycerol 3-phosphate + NADP+ <=> Glycerone phosphate + NADPH + H+ (R00844, EC 1.1.1.94). Catalysed by glycerol-3-phosphate dehydrogenase (NAD(P)+): CCZ27_13730.
- sn-Glycerol 3-phosphate <=> Glycerone phosphate. sn-Glycerol 3-phosphate + FAD <=> Glycerone phosphate + FADH2 (R00848, EC 1.1.5.3). Catalysed by glycerol-3-phosphate dehydrogenase: CCZ27_13105; glycerol-3-phosphate dehydrogenase subunit C: CCZ27_13450.
- sn-Glycerol 3-phosphate <=> 1-Acyl-sn-glycerol 3-phosphate. Acyl phosphate + sn-Glycerol 3-phosphate <=> 1-Acyl-sn-glycerol 3-phosphate + Orthophosphate (R12241, EC 2.3.1.275). Catalysed by acyl phosphate:glycerol-3-phosphate acyltransferase: CCZ27_03000.
- D-Ribulose 5-phosphate <=> D-Xylulose 5-phosphate (R01529, EC 5.1.3.1). Catalysed by ribulose-phosphate 3-epimerase: CCZ27_00930.
- 2-Polyprenyl-6-methoxyphenol <=> 2-Polyprenyl-6-methoxy-1,4-benzoquinone. 2-Polyprenyl-6-methoxyphenol + Oxygen <=> 2-Polyprenyl-6-methoxy-1,4-benzoquinone + H2O (R08773, EC 1.14.13.-). Catalysed by 2-octaprenyl-6-methoxyphenol hydroxylase: CCZ27_02830.
- 2-Polyprenyl-6-methoxy-1,4-benzoquinone <=> 2-Polyprenyl-3-methyl-6-methoxy-1,4-benzoquinone. 2-Polyprenyl-6-methoxy-1,4-benzoquinone + S-Adenosyl-L-methionine <=> 2-Polyprenyl-3-methyl-6-methoxy-1,4-benzoquinone + S-Adenosyl-L-homocysteine (R08774). Catalysed by demethylmenaquinone methyltransferase / 2-methoxy-6-polyprenyl-1,4-benzoquinol methylase: CCZ27_21170.
- 2-Polyprenyl-3-methyl-6-methoxy-1,4-benzoquinone <=> 2-Polyprenyl-3-methyl-5-hydroxy-6-methoxy-1,4-benzoquinone. 2-Polyprenyl-3-methyl-6-methoxy-1,4-benzoquinone + Reduced acceptor + Oxygen <=> 2-Polyprenyl-3-methyl-5-hydroxy-6-methoxy-1,4-benzoquinone + Acceptor + H2O (R08775, EC 1.14.13.-). Catalysed by 3-demethoxyubiquinol 3-hydroxylase: CCZ27_13435.
- D-Fructose 6-phosphate <=> D-Fructose 1,6-bisphosphate. ATP + D-Fructose 6-phosphate <=> ADP + D-Fructose 1,6-bisphosphate (R00756, EC 2.7.1.11). Catalysed by ATP-dependent phosphofructokinase / diphosphate-dependent phosphofructokinase: CCZ27_12080.
- D-Fructose 1,6-bisphosphate <=> Glycerone phosphate + D-Glyceraldehyde 3-phosphate (R01068, EC 4.1.2.13). Catalysed by fructose-bisphosphate aldolase, class II: CCZ27_13860.
- D-Glyceraldehyde 3-phosphate <=> Glycerone phosphate (R01015, EC 5.3.1.1). Catalysed by triosephosphate isomerase (TIM): CCZ27_10315.
- D-Glyceraldehyde 3-phosphate <=> 3-Phospho-D-glyceroyl phosphate. D-Glyceraldehyde 3-phosphate + Orthophosphate + NAD+ <=> 3-Phospho-D-glyceroyl phosphate + NADH + H+ (R01061, EC 1.2.1.12). Catalysed by glyceraldehyde 3-phosphate dehydrogenase (phosphorylating): gap (CCZ27_13840).
- D-Glyceraldehyde 3-phosphate + D-Fructose 6-phosphate <=> D-Erythrose 4-phosphate + D-Xylulose 5-phosphate. D-Fructose 6-phosphate + D-Glyceraldehyde 3-phosphate <=> D-Erythrose 4-phosphate + D-Xylulose 5-phosphate (R01067, EC 2.2.1.1). Catalysed by transketolase: tkt (CCZ27_13835), tkt (CCZ27_13900).
- D-Glyceraldehyde 3-phosphate + Sedoheptulose 7-phosphate <=> D-Xylulose 5-phosphate + D-Ribose 5-phosphate. Sedoheptulose 7-phosphate + D-Glyceraldehyde 3-phosphate <=> D-Ribose 5-phosphate + D-Xylulose 5-phosphate (R01641, EC 2.2.1.1). Catalysed by transketolase: tkt.
- D-Ribose 5-phosphate <=> 5-Phospho-alpha-D-ribose 1-diphosphate. ATP + D-Ribose 5-phosphate <=> AMP + 5-Phospho-alpha-D-ribose 1-diphosphate (R01049, EC 2.7.6.1). Catalysed by ribose-phosphate pyrophosphokinase: CCZ27_00265, CCZ27_15260, CCZ27_17285.
- D-Ribose 5-phosphate <=> D-Ribulose 5-phosphate (R01056, EC 5.3.1.6). Catalysed by ribose 5-phosphate isomerase A: CCZ27_13785.
- D-Glyceraldehyde 3-phosphate + Sedoheptulose 7-phosphate <=> D-Erythrose 4-phosphate + D-Fructose 6-phosphate. Sedoheptulose 7-phosphate + D-Glyceraldehyde 3-phosphate <=> D-Erythrose 4-phosphate + D-Fructose 6-phosphate (R08575, EC 2.2.1.2). Catalysed by transaldolase: tal (CCZ27_12365).
- D-Fructose 6-phosphate <=> D-Fructose 1,6-bisphosphate. D-Fructose 1,6-bisphosphate + H2O <=> D-Fructose 6-phosphate + Orthophosphate (R00762, EC 3.1.3.11). Catalysed by fructose-1,6-bisphosphatase I / sedoheptulose-1,7-bisphosphatase: CCZ27_13890; fructose-1,6-bisphosphatase I: CCZ27_02415.
- D-Fructose 6-phosphate <=> D-Fructose 1,6-bisphosphate. Diphosphate + D-Fructose 6-phosphate <=> Orthophosphate + D-Fructose 1,6-bisphosphate (R00764, EC 2.7.1.90). Catalysed by ATP-dependent phosphofructokinase / diphosphate-dependent phosphofructokinase: CCZ27_12080.
- 2-Oxoadipate <=> Glutaryl-CoA. 2-Oxoadipate + CoA + NAD+ <=> Glutaryl-CoA + CO2 + NADH + H+ (R01933, EC 1.2.1.-). Catalysed by dihydrolipoyl dehydrogenase: lpdA, CCZ27_18725; 2-oxoglutarate dehydrogenase E2 component (dihydrolipoamide succinyltransferase): CCZ27_06465.
- Indole <=> L-Tryptophan. L-Serine + Indole <=> L-Tryptophan + H2O (R00674, EC 4.2.1.20). Catalysed by tryptophan synthase alpha chain: CCZ27_04430; tryptophan synthase beta chain: trpB; tryptophan synthase beta chain: CCZ27_00050.
- L-Arginine <=> Agmatine. L-Arginine <=> Agmatine + CO2 (R00566, EC 4.1.1.19). Catalysed by arginine decarboxylase: CCZ27_03120.
- Propanoyl-CoA <=> (S)-Methylmalonyl-CoA. ATP + Propanoyl-CoA + HCO3- <=> ADP + Orthophosphate + (S)-Methylmalonyl-CoA (R01859, EC 6.4.1.3). Catalysed by propionyl-CoA carboxylase alpha subunit: accC (CCZ27_14800); propionyl-CoA carboxylase beta subunit: CCZ27_14805.
- Prephenate <=> 3-(4-Hydroxyphenyl)pyruvate. Prephenate + NAD+ <=> 3-(4-Hydroxyphenyl)pyruvate + CO2 + NADH + H+ (R01728, EC 1.3.1.12). Catalysed by prephenate dehydrogenase: CCZ27_04735.
- Isocitrate <=> Oxalosuccinate. Isocitrate + NADP+ <=> Oxalosuccinate + NADPH + H+ (R01899, EC 1.1.1.42). Catalysed by isocitrate dehydrogenase: CCZ27_12995, CCZ27_20240.
- Oxalosuccinate <=> 2-Oxoglutarate. Oxalosuccinate <=> 2-Oxoglutarate + CO2 (R00268, EC 1.1.1.42). Catalysed by isocitrate dehydrogenase: CCZ27_12995, CCZ27_20240.
- (S)-Malate <=> Fumarate. (S)-Malate <=> Fumarate + H2O (R01082, EC 4.2.1.2). Catalysed by fumarate hydratase, class I: CCZ27_11055; fumarate hydratase, class II: fumC (CCZ27_14830).
- D-Glucose 1-phosphate <=> alpha-D-Glucose 6-phosphate (R00959, EC 5.4.2.2). Catalysed by phosphoglucomutase: CCZ27_07365; phosphomannomutase / phosphoglucomutase: CCZ27_13585.
- alpha-D-Glucose 6-phosphate <=> beta-D-Glucose 6-phosphate (R02739, EC 5.1.3.15, 5.3.1.9). Catalysed by glucose-6-phosphate 1-epimerase: CCZ27_07695; glucose-6-phosphate isomerase: CCZ27_09305.
- alpha-D-Glucose 6-phosphate <=> beta-D-Fructose 6-phosphate (R02740, EC 5.3.1.9). Catalysed by glucose-6-phosphate isomerase: CCZ27_09305.
- alpha-D-Glucose 6-phosphate <=> D-Fructose 6-phosphate (R13199, EC 5.3.1.9). Catalysed by glucose-6-phosphate isomerase: CCZ27_09305.
- D-Glucose 1-phosphate <=> D-Glucose 6-phosphate (R08639, EC 5.4.2.2). Catalysed by phosphoglucomutase: CCZ27_07365; phosphomannomutase / phosphoglucomutase: CCZ27_13585.
- D-Glucose 6-phosphate <=> D-Glucose. ATP + D-Glucose <=> ADP + D-Glucose 6-phosphate (R00299, EC 2.7.1.2). Catalysed by glucokinase: CCZ27_09225.
- D-Glucose 6-phosphate <=> D-Fructose 6-phosphate (R00771, EC 5.3.1.9). Catalysed by glucose-6-phosphate isomerase: CCZ27_09305.
- 1D-myo-Inositol 3-phosphate <=> myo-Inositol. 1D-myo-Inositol 3-phosphate + H2O <=> myo-Inositol + Orthophosphate (R01187, EC 3.1.3.25). Catalysed by myo-inositol-1(or 4)-monophosphatase: CCZ27_08385, CCZ27_13820.
- Starch <=> D-Glucose 1-phosphate. Starch + Orthophosphate <=> Amylose + D-Glucose 1-phosphate (R02111, EC 2.4.1.1). Catalysed by glycogen phosphorylase: CCZ27_07350.
- L-Homoserine <=> O-Succinyl-L-homoserine. Succinyl-CoA + L-Homoserine <=> CoA + O-Succinyl-L-homoserine (R01777, EC 2.3.1.46). Catalysed by homoserine O-acetyltransferase/O-succinyltransferase: CCZ27_19815.
- O-Succinyl-L-homoserine <=> Succinate + L-Cystathionine. O-Succinyl-L-homoserine + L-Cysteine <=> L-Cystathionine + Succinate (R03260, EC 2.5.1.48). Catalysed by cystathionine gamma-synthase: CCZ27_02810.
- Succinate <=> Succinyl-CoA. ATP + Succinate + CoA <=> ADP + Orthophosphate + Succinyl-CoA (R00405, EC 6.2.1.5). Catalysed by succinyl-CoA synthetase alpha subunit: CCZ27_00910; succinyl-CoA synthetase beta subunit: CCZ27_00905.
- Succinate <=> Fumarate. Quinone + Succinate <=> Hydroquinone + Fumarate (R02164, EC 1.3.5.1). Catalysed by succinate dehydrogenase flavoprotein subunit: sdhA (CCZ27_06440); succinate dehydrogenase iron-sulfur subunit: sdhB (CCZ27_06445); succinate dehydrogenase cytochrome b subunit: sdhC (CCZ27_06430); succinate dehydrogenase membrane anchor subunit: sdhD (CCZ27_06435).
- L-Threonine <=> 2-Oxobutanoate. L-Threonine <=> 2-Oxobutanoate + Ammonia (R00996, EC 4.3.1.19). Catalysed by threonine dehydratase: CCZ27_16025, ilvA.
- Penicillin <=> 6-Aminopenicillanate. Penicillin + H2O <=> Carboxylate + 6-Aminopenicillanate (R02170, EC 3.5.1.11). Catalysed by penicillin G amidase: CCZ27_06775.
- Penicillin <=> Penicilloic acid. Penicillin + H2O <=> Penicilloic acid (R06363, EC 3.5.2.6). Catalysed by beta-lactamase class A: CCZ27_20540.
- Fe-coproporphyrin III <=> Coproporphyrin III. Fe-coproporphyrin III + 2 H+ <=> Coproporphyrin III + Fe2+ (R11329, EC 4.99.1.9). Catalysed by protoporphyrin/coproporphyrin ferrochelatase: CCZ27_11265.
- Aminofructose 6-phosphate <=> Iminoerythrose 4-phosphate. Aminofructose 6-phosphate + D-Ribose 5-phosphate <=> Iminoerythrose 4-phosphate + Sedoheptulose 7-phosphate (R06590, EC 2.2.1.1). Catalysed by transketolase: tkt.
- AMP <=> ADP. ATP + AMP <=> 2 ADP (R00127, EC 2.7.4.3). Catalysed by adenylate kinase: CCZ27_12085.
- IMP <=> 1-(5'-Phosphoribosyl)-5-formamido-4-imidazolecarboxamide. IMP + H2O <=> 1-(5'-Phosphoribosyl)-5-formamido-4-imidazolecarboxamide (R01127, EC 3.5.4.10). Catalysed by phosphoribosylaminoimidazolecarboxamide formyltransferase / IMP cyclohydrolase: purH (CCZ27_02795).
- IMP <=> Xanthosine 5'-phosphate. IMP + NAD+ + H2O <=> Xanthosine 5'-phosphate + NADH + H+ (R01130, EC 1.1.1.205). Catalysed by IMP dehydrogenase: CCZ27_10960.
- Xanthosine 5'-phosphate <=> Xanthine. Xanthosine 5'-phosphate + Diphosphate <=> Xanthine + 5-Phospho-alpha-D-ribose 1-diphosphate (R02142, EC 2.4.2.8). Catalysed by hypoxanthine phosphoribosyltransferase: CCZ27_17025.
- Xanthosine 5'-phosphate <=> Xanthosine. Xanthosine 5'-phosphate + H2O <=> Xanthosine + Orthophosphate (R02719, EC 3.1.3.5). Catalysed by 5'/3'-nucleotidase: CCZ27_04895; 5'-nucleotidase / UDP-sugar diphosphatase: CCZ27_11650.
- Xanthosine <=> Xanthine. Xanthosine + Orthophosphate <=> Xanthine + alpha-D-Ribose 1-phosphate (R02297, EC 2.4.2.1). Catalysed by purine/pyrimidine-nucleoside phosphorylase: CCZ27_11140.
- L-Asparagine <=> L-Aspartate. L-Asparagine + H2O <=> L-Aspartate + Ammonia (R00485, EC 3.5.1.1, 3.5.1.38). Catalysed by L-asparaginase: CCZ27_04060; glutamin-(asparagin-)ase: CCZ27_16325.
- Sulfate <=> Adenylyl sulfate. ATP + Sulfate <=> Diphosphate + Adenylyl sulfate (R00529, EC 2.7.7.4). Catalysed by bifunctional enzyme CysN/CysC: CCZ27_13990; sulfate adenylyltransferase subunit 1: CCZ27_16360; sulfate adenylyltransferase subunit 2: CCZ27_13995, CCZ27_16355.
- L-Asparagine <=> L-Aspartate. ATP + L-Aspartate + L-Glutamine + H2O <=> AMP + Diphosphate + L-Asparagine + L-Glutamate (R00578, EC 6.3.5.4). Catalysed by asparagine synthase (glutamine-hydrolysing): CCZ27_14160, CCZ27_14200.
- Ethanol <=> Acetaldehyde. Ethanol + NAD+ <=> Acetaldehyde + NADH + H+ (R00754, EC 1.1.1.1). Catalysed by alcohol dehydrogenase, propanol-preferring: CCZ27_08330.
- 5-Phosphoribosylamine <=> 5-Phospho-alpha-D-ribose 1-diphosphate. 5-Phosphoribosylamine + Diphosphate + L-Glutamate <=> L-Glutamine + 5-Phospho-alpha-D-ribose 1-diphosphate + H2O (R01072, EC 2.4.2.14). Catalysed by amidophosphoribosyltransferase: CCZ27_04455.
- L-Leucine <=> 4-Methyl-2-oxopentanoate. L-Leucine + H2O + NAD+ <=> 4-Methyl-2-oxopentanoate + Ammonia + NADH + H+ (R01088, EC 1.4.1.9). Catalysed by leucine dehydrogenase: CCZ27_01370.
- L-Leucine <=> 4-Methyl-2-oxopentanoate. L-Leucine + 2-Oxoglutarate <=> 4-Methyl-2-oxopentanoate + L-Glutamate (R01090, EC 2.6.1.42). Catalysed by branched-chain amino acid aminotransferase: CCZ27_13565.
- Butanoyl-CoA <=> Crotonoyl-CoA. Butanoyl-CoA + FAD <=> FADH2 + Crotonoyl-CoA (R01175, EC 1.3.8.1, 1.3.8.7). Catalysed by butyryl-CoA dehydrogenase: CCZ27_16700; acyl-CoA dehydrogenase: CCZ27_08845, CCZ27_08880.
- beta-D-Glucose <=> beta-D-Glucose 6-phosphate. ATP + beta-D-Glucose <=> ADP + beta-D-Glucose 6-phosphate (R01600, EC 2.7.1.2). Catalysed by glucokinase: CCZ27_09225.
- Apo-[acyl-carrier protein] <=> Acyl-carrier protein. CoA + Apo-[acyl-carrier protein] <=> Adenosine 3',5'-bisphosphate + Acyl-carrier protein (R01625, EC 2.7.8.7). Catalysed by holo-[acyl-carrier protein] synthase: CCZ27_07305.
- alpha-D-Glucose <=> alpha-D-Glucose 6-phosphate. ATP + alpha-D-Glucose <=> ADP + alpha-D-Glucose 6-phosphate (R01786, EC 2.7.1.2). Catalysed by glucokinase: CCZ27_09225.
- N-Acetylornithine <=> N-Acetyl-L-glutamate 5-semialdehyde. N-Acetylornithine + 2-Oxoglutarate <=> N-Acetyl-L-glutamate 5-semialdehyde + L-Glutamate (R02283, EC 2.6.1.11). Catalysed by acetylornithine/N-succinyldiaminopimelate aminotransferase: CCZ27_11160.
- (S)-3-Hydroxybutanoyl-CoA <=> Crotonoyl-CoA. (S)-3-Hydroxybutanoyl-CoA <=> Crotonoyl-CoA + H2O (R03026, EC 4.2.1.17). Catalysed by enoyl-CoA hydratase: CCZ27_00695.
- (S)-2-Methylbutanoyl-CoA <=> 2-Methylbut-2-enoyl-CoA. (S)-2-Methylbutanoyl-CoA + Acceptor <=> 2-Methylbut-2-enoyl-CoA + Reduced acceptor (R03172, EC 1.3.8.1, 1.3.8.7). Catalysed by butyryl-CoA dehydrogenase: CCZ27_16700; acyl-CoA dehydrogenase: CCZ27_08845, CCZ27_08880.
- 5-Phosphoribosylamine <=> 5'-Phosphoribosylglycinamide. ATP + 5-Phosphoribosylamine + Glycine <=> ADP + Orthophosphate + 5'-Phosphoribosylglycinamide (R04144, EC 6.3.4.13). Catalysed by phosphoribosylamine---glycine ligase: CCZ27_02790.
- 5'-Phosphoribosylglycinamide <=> 5'-Phosphoribosyl-N-formylglycinamide. 10-Formyltetrahydrofolate + 5'-Phosphoribosylglycinamide <=> Tetrahydrofolate + 5'-Phosphoribosyl-N-formylglycinamide (R04325, EC 2.1.2.2). Catalysed by phosphoribosylglycinamide formyltransferase 1: CCZ27_04005.
- 5'-Phosphoribosyl-N-formylglycinamide <=> 2-(Formamido)-N1-(5'-phosphoribosyl)acetamidine. ATP + 5'-Phosphoribosyl-N-formylglycinamide + L-Glutamine + H2O <=> ADP + Orthophosphate + 2-(Formamido)-N1-(5'-phosphoribosyl)acetamidine + L-Glutamate (R04463, EC 6.3.5.3). Catalysed by phosphoribosylformylglycinamidine synthase: CCZ27_04620.
- 2-(Formamido)-N1-(5'-phosphoribosyl)acetamidine <=> Aminoimidazole ribotide. ATP + 2-(Formamido)-N1-(5'-phosphoribosyl)acetamidine <=> ADP + Orthophosphate + Aminoimidazole ribotide (R04208, EC 6.3.3.1). Catalysed by phosphoribosylformylglycinamidine cyclo-ligase: CCZ27_03910.
- Aminoimidazole ribotide <=> 5-Carboxyamino-1-(5-phospho-D-ribosyl)imidazole. ATP + Aminoimidazole ribotide + HCO3- <=> ADP + Orthophosphate + 5-Carboxyamino-1-(5-phospho-D-ribosyl)imidazole (R07404, EC 6.3.4.18). Catalysed by 5-(carboxyamino)imidazole ribonucleotide synthase: CCZ27_11975.
- 5-Carboxyamino-1-(5-phospho-D-ribosyl)imidazole <=> 1-(5-Phospho-D-ribosyl)-5-amino-4-imidazolecarboxylate (R07405, EC 5.4.99.18). Catalysed by 5-(carboxyamino)imidazole ribonucleotide mutase: purE (CCZ27_11980).
- 1-(5-Phospho-D-ribosyl)-5-amino-4-imidazolecarboxylate <=> 1-(5'-Phosphoribosyl)-5-amino-4-(N-succinocarboxamide)-imidazole. ATP + 1-(5-Phospho-D-ribosyl)-5-amino-4-imidazolecarboxylate + L-Aspartate <=> ADP + Orthophosphate + 1-(5'-Phosphoribosyl)-5-amino-4-(N-succinocarboxamide)-imidazole (R04591, EC 6.3.2.6). Catalysed by phosphoribosylaminoimidazole-succinocarboxamide synthase: CCZ27_13925.
- 1-(5'-Phosphoribosyl)-5-amino-4-(N-succinocarboxamide)-imidazole <=> 1-(5'-Phosphoribosyl)-5-amino-4-imidazolecarboxamide. 1-(5'-Phosphoribosyl)-5-amino-4-(N-succinocarboxamide)-imidazole <=> Fumarate + 1-(5'-Phosphoribosyl)-5-amino-4-imidazolecarboxamide (R04559, EC 4.3.2.2). Catalysed by adenylosuccinate lyase: CCZ27_02075.
- 1-(5'-Phosphoribosyl)-5-amino-4-imidazolecarboxamide <=> 1-(5'-Phosphoribosyl)-5-formamido-4-imidazolecarboxamide. 10-Formyltetrahydrofolate + 1-(5'-Phosphoribosyl)-5-amino-4-imidazolecarboxamide <=> Tetrahydrofolate + 1-(5'-Phosphoribosyl)-5-formamido-4-imidazolecarboxamide (R04560, EC 2.1.2.3). Catalysed by phosphoribosylaminoimidazolecarboxamide formyltransferase / IMP cyclohydrolase: purH.
- 5'-Phosphoribosylglycinamide <=> 5'-Phosphoribosyl-N-formylglycinamide. Formate + ATP + 5'-Phosphoribosylglycinamide <=> ADP + Orthophosphate + 5'-Phosphoribosyl-N-formylglycinamide (R06974, EC 6.3.1.21). Catalysed by phosphoribosylglycinamide formyltransferase 2: CCZ27_07810.
- (2S,3S)-3-Hydroxy-2-methylbutanoyl-CoA <=> 2-Methylbut-2-enoyl-CoA. (2S,3S)-3-Hydroxy-2-methylbutanoyl-CoA <=> 2-Methylbut-2-enoyl-CoA + H2O (R04204, EC 4.2.1.17). Catalysed by enoyl-CoA hydratase: CCZ27_00695.
- 2-Octaprenyl-6-methoxy-1,4-benzoquinone <=> 2-Octaprenyl-3-methyl-6-methoxy-1,4-benzoquinone. 2-Octaprenyl-6-methoxy-1,4-benzoquinone + S-Adenosyl-L-methionine <=> 2-Octaprenyl-3-methyl-6-methoxy-1,4-benzoquinone + S-Adenosyl-L-homocysteine (R04990). Catalysed by demethylmenaquinone methyltransferase / 2-methoxy-6-polyprenyl-1,4-benzoquinol methylase: CCZ27_21170.
- Ethanol <=> Acetaldehyde. Ethanol + 2 Ferricytochrome c <=> 2 Ferrocytochrome c + Acetaldehyde + 2 H+ (R05198, EC 1.1.2.8). Catalysed by alcohol dehydrogenase (cytochrome c): CCZ27_05895.
- 2-Octaprenyl-3-methyl-5-hydroxy-6-methoxy-1,4-benzoquinone <=> Ubiquinone-8. 2-Octaprenyl-3-methyl-5-hydroxy-6-methoxy-1,4-benzoquinone + S-Adenosyl-L-methionine <=> Ubiquinone-8 + S-Adenosyl-L-homocysteine (R05614, EC 2.1.1.64). Catalysed by 2-polyprenyl-6-hydroxyphenyl methylase / 3-demethylubiquinone-9 3-methyltransferase: CCZ27_11285.
- Dihydro-heme d1 <=> Heme d1. Dihydro-heme d1 + Acceptor <=> Heme d1 + Reduced acceptor (R12698). Catalysed by dihydro-heme d1 dehydrogenase: CCZ27_06785.
- UDP-glucose <=> D-Glucose 1-phosphate. UTP + D-Glucose 1-phosphate <=> Diphosphate + UDP-glucose (R00289, EC 2.7.7.9). Catalysed by UTP--glucose-1-phosphate uridylyltransferase: galU (CCZ27_08495); UTP---glucose-1-phosphate uridylyltransferase: CCZ27_11705.
- UDP-glucose <=> Amylose. UDP-glucose + Amylose <=> UDP + Amylose (R00292, EC 2.4.1.11). Catalysed by glycogen synthase: CCZ27_14180.
- Sucrose <=> D-Fructose. Sucrose + H2O <=> D-Fructose + D-Glucose (R00801, EC 3.2.1.20). Catalysed by alpha-glucosidase: CCZ27_10145.
- Enzyme N6-(dihydrolipoyl)lysine + NAD+ <=> Enzyme N6-(lipoyl)lysine + NADH + H+ (R07618, EC 1.8.1.4). Catalysed by dihydrolipoyl dehydrogenase: lpdA, CCZ27_18725.

Other genes on the map:
- CCZ27_11865: pyruvate, phosphate dikinase [K01006; EC 2.7.9.1]
- CCZ27_07200: phosphate acyltransferase [K03621; EC 2.3.1.274]
- CCZ27_16810: sterol-binding protein [K24843]

Modules complete in this genome:
- Valine/isoleucine biosynthesis, pyruvate => valine / 2-oxobutanoate => isoleucine (M00019)
- Cysteine biosynthesis, serine => cysteine (M00021)
- Shikimate pathway, phosphoenolpyruvate + erythrose-4P => chorismate (M00022)
- Tryptophan biosynthesis, chorismate => tryptophan (M00023)
- Phenylalanine biosynthesis, chorismate => phenylpyruvate => phenylalanine (M00024)
- Histidine biosynthesis, PRPP => histidine (M00026)
- Glyoxylate cycle (M00012)
- Ubiquinone biosynthesis, prokaryotes, chorismate (+ polyprenyl-PP) => ubiquinol (M00117)
- Threonine biosynthesis, aspartate => homoserine => threonine (M00018)
- Heme biosynthesis, plants and bacteria, glutamate => heme (M00121)
- Leucine biosynthesis, 2-oxoisovalerate => 2-oxoisocaproate (M00432)
- dTDP-L-Rha biosynthesis, Glc-1P => dTDP-L-Rha (M00793)
- Ubiquinone biosynthesis, O2-independent, prokaryotes, chorismate (+ polyprenyl-PP) => ubiquinol (M00989)
